Novobiocin biosynthesis in Sphingobacterium sp. (strain 21)
Subsystem of Path2Models BMID000000141825, a genome-scale metabolic model of Sphingobacterium sp. (strain 21). It holds 2 reactions and 5 genes.
The model assigns no subsystems; reactions are grouped by the KEGG pathway of their KEGG reaction, so a group may be only a fragment of its pathway. Arrows are two-way because the pipeline did not curate directions.

1. L-tyrosine:2-oxoglutarate aminotransferase, EC 2.6.1.1, 2.6.1.5, 2.6.1.57, 2.6.1.9
   2-oxoglutarate + L-tyrosine zwitterion ⇌ 3-(4-hydroxyphenyl)pyruvate + L-glutamate  (intracellular)
   Genes: Sph21_3216 or Sph21_3987 or Sph21_5144

2. Prephenate:NAD+ oxidoreductase(decarboxylating), EC 1.3.1.12, 1.3.1.43, 1.3.1.52
   prephenate + NAD(+) ⇌ NADH(2-) + CO(2) + 3-(4-hydroxyphenyl)pyruvate  (intracellular)
   Genes: Sph21_1605 or MetaCyc_GH04_1625_MONOMER